A KEGG organism pathway
Organism: Pseudomonas syringae pv. tomato DC3000 (Prokaryotes > Bacteria > other Gammaproteobacteria > Pseudomonas) (part 1 of 2)
The steps and any description are KEGG's general ones. This genome's genes are matched to them by orthology.

## Reaction sequence 1
1. beta-D-Glucose 6-phosphate <=> D-Glucono-1,5-lactone 6-phosphate. beta-D-Glucose 6-phosphate + NADP+ <=> D-Glucono-1,5-lactone 6-phosphate + NADPH + H+ (R02736, EC 1.1.1.363, 1.1.1.49). Catalysed by glucose-6-phosphate 1-dehydrogenase: zwf-1 (PSPTO_1300), zwf-2 (PSPTO_3121). Alternatively: beta-D-Glucose 6-phosphate + NAD+ <=> D-Glucono-1,5-lactone 6-phosphate + NADH + H+ (R10907, EC 1.1.1.363). Catalysed by glucose-6-phosphate 1-dehydrogenase: zwf-1, zwf-2.
2. D-Glucono-1,5-lactone 6-phosphate <=> 6-Phospho-D-gluconate. D-Glucono-1,5-lactone 6-phosphate + H2O <=> 6-Phospho-D-gluconate (R02035, EC 3.1.1.31). Catalysed by 6-phosphogluconolactonase: pgl (PSPTO_1301); 6-phosphogluconolactonase: PSPTO_2765, PSPTO_3768.
3. 6-Phospho-D-gluconate <=> D-Ribulose 5-phosphate. 6-Phospho-D-gluconate + NADP+ <=> D-Ribulose 5-phosphate + CO2 + NADPH + H+ (R01528, EC 1.1.1.44). Catalysed by 6-phosphogluconate dehydrogenase: gnd (PSPTO_3122). Alternatively: 6-Phospho-D-gluconate + NAD+ <=> D-Ribulose 5-phosphate + CO2 + NADH + H+ (R10221, EC 1.1.1.343). Catalysed by 6-phosphogluconate dehydrogenase: gnd.
4. D-Ribulose 5-phosphate <=> D-Xylulose 5-phosphate (R01529, EC 5.1.3.1). Catalysed by ribulose-phosphate 3-epimerase: rpe (PSPTO_0566).
5. From the product of step 3: D-Ribulose 5-phosphate <=> D-Ribose 5-phosphate. D-Ribose 5-phosphate <=> D-Ribulose 5-phosphate (R01056, EC 5.3.1.6). Catalysed by ribose 5-phosphate isomerase A: rpiA (PSPTO_5289).
6. D-Ribose 5-phosphate + D-Xylulose 5-phosphate <=> Sedoheptulose 7-phosphate + D-Glyceraldehyde 3-phosphate. Sedoheptulose 7-phosphate + D-Glyceraldehyde 3-phosphate <=> D-Ribose 5-phosphate + D-Xylulose 5-phosphate (R01641, EC 2.2.1.1). Catalysed by transketolase: tkt (PSPTO_0385), PSPTO_2401, PSPTO_2402.
7. Sedoheptulose 7-phosphate + D-Glyceraldehyde 3-phosphate <=> D-Erythrose 4-phosphate + D-Fructose 6-phosphate (R08575, EC 2.2.1.2). Catalysed by transaldolase: tal (PSPTO_2119).
8. D-Erythrose 4-phosphate + D-Xylulose 5-phosphate <=> D-Fructose 6-phosphate + D-Glyceraldehyde 3-phosphate. D-Fructose 6-phosphate + D-Glyceraldehyde 3-phosphate <=> D-Erythrose 4-phosphate + D-Xylulose 5-phosphate (R01067, EC 2.2.1.1). Catalysed by transketolase: tkt, PSPTO_2401, PSPTO_2402.
9. D-Fructose 6-phosphate <=> alpha-D-Glucose 6-phosphate. alpha-D-Glucose 6-phosphate <=> D-Fructose 6-phosphate (R13199, EC 5.3.1.9). Catalysed by glucose-6-phosphate isomerase: pgi (PSPTO_0959).
10. alpha-D-Glucose 6-phosphate <=> beta-D-Glucose 6-phosphate (R02739, EC 5.1.3.15, 5.3.1.9). Catalysed by glucose-6-phosphate 1-epimerase: PSPTO_5490; glucose-6-phosphate isomerase: pgi.

## Reaction sequence 2 (genes listed for only part of it)
1. L-Lysine <=> 5-Aminopentanamide. L-Lysine + Oxygen <=> 5-Aminopentanamide + CO2 + H2O (R00449, EC 1.13.12.2). Catalysed by lysine 2-monooxygenase: PSPTO_0518.
2. 5-Aminopentanamide <=> 5-Aminopentanoate. 5-Aminopentanamide + H2O <=> 5-Aminopentanoate + Ammonia (R02273, EC 3.5.1.30). Catalysed by 5-aminopentanamidase: PSPTO_0517.
3. 5-Aminopentanoate <=> 5-Oxopentanoate. 5-Aminopentanoate + 2-Oxoglutarate <=> 5-Oxopentanoate + L-Glutamate (R02274, EC 2.6.1.48). Catalysed by 4-aminobutyrate aminotransferase / (S)-3-amino-2-methylpropionate transaminase / 5-aminovalerate transaminase: gabT-1 (PSPTO_0259); 5-aminovalerate/4-aminobutyrate aminotransferase: gabT-2 (PSPTO_0301).
4. 5-Oxopentanoate <=> Glutarate. 5-Oxopentanoate + NAD+ + H2O <=> Glutarate + NADH + H+ (R02401, EC 1.2.1.20). Catalysed by succinate-semialdehyde dehydrogenase / glutarate-semialdehyde dehydrogenase: gabD-1 (PSPTO_0257), gabD-2 (PSPTO_0300), gabD-3 (PSPTO_2680).
5. Glutarate + 2-Oxoglutarate <=> (S)-2-Hydroxyglutarate + Succinate. Reaction R12216. No gene is listed for this step.
6. (S)-2-Hydroxyglutarate <=> 2-Oxoglutarate. (S)-2-Hydroxyglutarate + Quinone <=> 2-Oxoglutarate + Hydroquinone (R12217, EC 1.1.5.13). Catalysed by (S)-2-hydroxyglutarate dehydrogenase: PSPTO_A0036, PSPTO_B0042.
7. From the product of step 4: Glutarate <=> Glutaryl-CoA. Glutarate + Succinyl-CoA <=> Glutaryl-CoA + Succinate (R13035, EC 2.8.3.-). Catalysed by glutaryl-CoA transferase: PSPTO_5460.
8. Glutaryl-CoA <=> Crotonoyl-CoA. Glutaryl-CoA + Electron-transferring flavoprotein <=> Crotonoyl-CoA + Reduced electron-transferring flavoprotein + CO2 (R02488, EC 1.3.8.6). Catalysed by glutaryl-CoA dehydrogenase: PSPTO_5461.
9. Crotonoyl-CoA <=> (S)-3-Hydroxybutanoyl-CoA. (S)-3-Hydroxybutanoyl-CoA <=> Crotonoyl-CoA + H2O (R03026, EC 4.2.1.17). Catalysed by enoyl-CoA hydratase: PSPTO_3163; 3-hydroxyacyl-CoA dehydrogenase / enoyl-CoA hydratase / 3-hydroxybutyryl-CoA epimerase / enoyl-CoA isomerase: fadB (PSPTO_3517).
10. (S)-3-Hydroxybutanoyl-CoA <=> Acetoacetyl-CoA. (S)-3-Hydroxybutanoyl-CoA + NAD+ <=> Acetoacetyl-CoA + NADH + H+ (R01975, EC 1.1.1.35). Catalysed by 3-hydroxyacyl-CoA dehydrogenase / enoyl-CoA hydratase / 3-hydroxybutyryl-CoA epimerase / enoyl-CoA isomerase: fadB.
11. Acetoacetyl-CoA <=> Acetyl-CoA. 2 Acetyl-CoA <=> CoA + Acetoacetyl-CoA (R00238, EC 2.3.1.16, 2.3.1.9). Catalysed by acetyl-CoA C-acetyltransferase: PSPTO_0744, phbA-1 (PSPTO_0957), PSPTO_2940, phbA-2 (PSPTO_3164); acetyl-CoA acyltransferase: fadA (PSPTO_3516).

## Reaction sequence 3
1. Oxaloacetate + Propanoyl-CoA <=> 2-Methylcitrate. 2-Methylcitrate + CoA <=> Propanoyl-CoA + Oxaloacetate + H2O (R00931, EC 2.3.3.5). Catalysed by 2-methylcitrate synthase: prpC (PSPTO_2288).
2. 2-Methylcitrate <=> 2-Methyl-trans-aconitate. 2-Methylcitrate <=> 2-Methyl-trans-aconitate + H2O (R11263, EC 4.2.1.117). Catalysed by 2-methylcitrate dehydratase (2-methyl-trans-aconitate forming): PSPTO_2289.
3. 2-Methyl-trans-aconitate <=> (Z)-But-2-ene-1,2,3-tricarboxylate (R11264, EC 5.3.3.-). Catalysed by 2-methylaconitate isomerase: PSPTO_2290.
4. (Z)-But-2-ene-1,2,3-tricarboxylate <=> (2S,3R)-3-Hydroxybutane-1,2,3-tricarboxylate. (2S,3R)-3-Hydroxybutane-1,2,3-tricarboxylate <=> (Z)-But-2-ene-1,2,3-tricarboxylate + H2O (R04425, EC 4.2.1.99). Catalysed by aconitate hydratase 2 / 2-methylisocitrate dehydratase: acnB (PSPTO_3752); aconitate hydratase A / 2-methylisocitrate dehydratase: acnA (PSPTO_2016).
5. (2S,3R)-3-Hydroxybutane-1,2,3-tricarboxylate <=> Succinate. (2S,3R)-3-Hydroxybutane-1,2,3-tricarboxylate <=> Pyruvate + Succinate (R00409, EC 4.1.3.30). Catalysed by isocitrate/methylisocitrate lyase: aceA (PSPTO_3364); methylisocitrate lyase: prpB (PSPTO_2287).
6. Succinate <=> Fumarate. Quinone + Succinate <=> Hydroquinone + Fumarate (R02164, EC 1.3.5.1). Catalysed by succinate dehydrogenase flavoprotein subunit: sdhA (PSPTO_2197); succinate dehydrogenase iron-sulfur subunit: sdhB (PSPTO_2198); succinate dehydrogenase cytochrome b subunit: sdhC (PSPTO_2195); succinate dehydrogenase membrane anchor subunit: PSPTO_2196.
7. Fumarate <=> (S)-Malate. (S)-Malate <=> Fumarate + H2O (R01082, EC 4.2.1.2). Catalysed by fumarate hydratase, class I: PSPTO_4339; fumarate hydratase, class II: fumC-1 (PSPTO_1731), fumC-2 (PSPTO_4461).
8. (S)-Malate <=> Oxaloacetate. (S)-Malate + Quinone <=> Oxaloacetate + Hydroquinone (R00361, EC 1.1.5.4). Catalysed by malate dehydrogenase (quinone): mqo (PSPTO_1136).

## Reaction sequence 4
1. beta-D-Glucose 6-phosphate <=> D-Glucono-1,5-lactone 6-phosphate. Reaction R02736 (zwf-1, zwf-2), as in step 1 of reaction sequence 1.
2. D-Glucono-1,5-lactone 6-phosphate <=> 6-Phospho-D-gluconate. Reaction R02035 (pgl, PSPTO_2765, PSPTO_3768), as in step 2 of reaction sequence 1.
3. 6-Phospho-D-gluconate <=> 2-Dehydro-3-deoxy-6-phospho-D-gluconate. 6-Phospho-D-gluconate <=> 2-Dehydro-3-deoxy-6-phospho-D-gluconate + H2O (R02036, EC 4.2.1.12). Catalysed by phosphogluconate dehydratase: edd (PSPTO_1288).
4. 2-Dehydro-3-deoxy-6-phospho-D-gluconate <=> D-Glyceraldehyde 3-phosphate + Pyruvate (R05605, EC 4.1.2.14). Catalysed by 2-dehydro-3-deoxyphosphogluconate aldolase / (4S)-4-hydroxy-2-oxoglutarate aldolase: eda-1 (PSPTO_1302).

## Reaction sequence 5
1. Sulfate <=> Adenylyl sulfate. ATP + Sulfate <=> Diphosphate + Adenylyl sulfate (R00529, EC 2.7.7.4). Catalysed by bifunctional enzyme CysN/CysC: cysN_C (PSPTO_4432); sulfate adenylyltransferase subunit 2: cysD (PSPTO_4433).
2. Adenylyl sulfate <=> 3'-Phosphoadenylyl sulfate. ATP + Adenylyl sulfate <=> ADP + 3'-Phosphoadenylyl sulfate (R00509, EC 2.7.1.25). Catalysed by adenylylsulfate kinase: cysC (PSPTO_5557); bifunctional enzyme CysN/CysC: cysN_C.
3. 3'-Phosphoadenylyl sulfate <=> Sulfite. Thioredoxin + 3'-Phosphoadenylyl sulfate <=> Thioredoxin disulfide + Sulfite + Adenosine 3',5'-bisphosphate (R02021, EC 1.8.4.8). Catalysed by phosphoadenosine phosphosulfate reductase: cysH (PSPTO_2280).
4. Sulfite <=> Hydrogen sulfide. Hydrogen sulfide + 3 NADP+ + 3 H2O <=> Sulfite + 3 NADPH + 3 H+ (R00858, EC 1.8.1.2). Catalysed by sulfite reductase (NADPH) flavoprotein alpha-component: PSPTO_4569; sulfite reductase (NADPH) hemoprotein beta-component: cysI (PSPTO_2730).

## Reaction sequence 6
1. Acetyl-CoA <=> Acetyl phosphate. Acetyl-CoA + Orthophosphate <=> CoA + Acetyl phosphate (R00230, EC 2.3.1.8). Catalysed by phosphate acetyltransferase: pta (PSPTO_1169).
2. Acetyl phosphate <=> Acetate. ATP + Acetate <=> ADP + Acetyl phosphate (R00315, EC 2.7.2.1). Catalysed by acetate kinase: tdcD (PSPTO_1669).

## Reaction sequence 7 (genes listed for only part of it)
1. CO2 + D-Ribulose 1,5-bisphosphate <=> 3-Phospho-D-glycerate. Reaction R00024. No gene is listed for this step.
2. 3-Phospho-D-glycerate <=> 3-Phospho-D-glyceroyl phosphate. ATP + 3-Phospho-D-glycerate <=> ADP + 3-Phospho-D-glyceroyl phosphate (R01512, EC 2.7.2.3). Catalysed by phosphoglycerate kinase: pgk (PSPTO_0387).
3. 3-Phospho-D-glyceroyl phosphate <=> D-Glyceraldehyde 3-phosphate. D-Glyceraldehyde 3-phosphate + Orthophosphate + NAD+ <=> 3-Phospho-D-glyceroyl phosphate + NADH + H+ (R01061, EC 1.2.1.12). Catalysed by glyceraldehyde 3-phosphate dehydrogenase (phosphorylating): gap-1 (PSPTO_1287), gap-2 (PSPTO_2102).
4. D-Glyceraldehyde 3-phosphate <=> Glycerone phosphate (R01015, EC 5.3.1.1). Catalysed by triosephosphate isomerase (TIM): tpiA (PSPTO_4494).
5. D-Glyceraldehyde 3-phosphate + Glycerone phosphate <=> D-Fructose 1,6-bisphosphate. D-Fructose 1,6-bisphosphate <=> Glycerone phosphate + D-Glyceraldehyde 3-phosphate (R01068, EC 4.1.2.13). Catalysed by fructose-bisphosphate aldolase, class II: fba (PSPTO_0390).
6. D-Fructose 1,6-bisphosphate <=> D-Fructose 6-phosphate. D-Fructose 1,6-bisphosphate + H2O <=> D-Fructose 6-phosphate + Orthophosphate (R00762, EC 3.1.3.11). Catalysed by fructose-1,6-bisphosphatase I: fbp (PSPTO_5168).
7. D-Fructose 6-phosphate + D-Glyceraldehyde 3-phosphate <=> D-Erythrose 4-phosphate + D-Xylulose 5-phosphate. Reaction R01067 (tkt, PSPTO_2401, PSPTO_2402), as in step 8 of reaction sequence 1.
8. D-Erythrose 4-phosphate + Glycerone phosphate <=> Sedoheptulose 1,7-bisphosphate. Sedoheptulose 1,7-bisphosphate <=> Glycerone phosphate + D-Erythrose 4-phosphate (R01829, EC 4.1.2.13). Catalysed by fructose-bisphosphate aldolase, class II: fba.
9. From the product of step 7: D-Erythrose 4-phosphate + D-Fructose 6-phosphate <=> Sedoheptulose 7-phosphate + D-Glyceraldehyde 3-phosphate. Reaction R08575 (tal), as in step 7 of reaction sequence 1.
10. From the product of step 8: Sedoheptulose 1,7-bisphosphate <=> Sedoheptulose 7-phosphate. Reaction R01845. No gene is listed for this step.
11. Sedoheptulose 7-phosphate + D-Glyceraldehyde 3-phosphate <=> D-Ribose 5-phosphate + D-Xylulose 5-phosphate. Reaction R01641 (tkt, PSPTO_2401, PSPTO_2402), as in step 6 of reaction sequence 1.
12. D-Ribose 5-phosphate <=> D-Ribulose 5-phosphate. Reaction R01056 (rpiA), as in step 5 of reaction sequence 1.
13. From the product of step 11: D-Xylulose 5-phosphate <=> D-Ribulose 5-phosphate. Reaction R01529 (rpe), as in step 4 of reaction sequence 1.
14. D-Ribulose 5-phosphate <=> D-Ribulose 1,5-bisphosphate. Reaction R01523. No gene is listed for this step.

## Reaction sequence 8 (genes listed for only part of it)
1. Acetyl-CoA <=> Pyruvate. Reaction R01196 or R10866. No gene is listed for this step.
2. Pyruvate <=> Phosphoenolpyruvate. ATP + Pyruvate + H2O <=> AMP + Phosphoenolpyruvate + Orthophosphate (R00199, EC 2.7.9.2). Catalysed by pyruvate, water dikinase: ppsA (PSPTO_2292).
3. Phosphoenolpyruvate <=> Oxaloacetate. Orthophosphate + Oxaloacetate <=> H2O + Phosphoenolpyruvate + CO2 (R00345, EC 4.1.1.31). Catalysed by phosphoenolpyruvate carboxylase: ppc (PSPTO_1508).
  Alternative to steps 2-3: Pyruvate <=> Oxaloacetate. ATP + Pyruvate + HCO3- <=> ADP + Orthophosphate + Oxaloacetate (R00344, EC 6.4.1.1). Catalysed by pyruvate carboxylase subunit A: PSPTO_5511; pyruvate carboxylase subunit B: oadA (PSPTO_5510).
4. Oxaloacetate <=> (S)-Malate. Reaction R00342. No gene is listed for this step.
5. (S)-Malate <=> Fumarate. Reaction R01082 (PSPTO_4339, fumC-1, fumC-2), as in step 7 of reaction sequence 3.
6. Fumarate <=> Succinate. Reaction R02164 (sdhA, sdhB, sdhC, PSPTO_2196), as in step 6 of reaction sequence 3.
7. Succinate <=> Succinyl-CoA. ATP + Succinate + CoA <=> ADP + Orthophosphate + Succinyl-CoA (R00405, EC 6.2.1.5). Catalysed by succinyl-CoA synthetase alpha subunit: sucD (PSPTO_2203); succinyl-CoA synthetase beta subunit: sucC (PSPTO_2202).
8. Succinyl-CoA <=> 2-Oxoglutarate. Reaction R01197. No gene is listed for this step.
9. 2-Oxoglutarate <=> Isocitrate. Isocitrate + NADP+ <=> 2-Oxoglutarate + CO2 + NADPH + H+ (R00267, EC 1.1.1.42). Catalysed by isocitrate dehydrogenase: PSPTO_3356.
10. Isocitrate <=> cis-Aconitate. Isocitrate <=> cis-Aconitate + H2O (R01900, EC 4.2.1.3). Catalysed by aconitate hydratase: acnA; aconitate hydratase 2 / 2-methylisocitrate dehydratase: acnB.
11. cis-Aconitate <=> Citrate. Citrate <=> cis-Aconitate + H2O (R01325, EC 4.2.1.3). Catalysed by aconitate hydratase: acnA; aconitate hydratase 2 / 2-methylisocitrate dehydratase: acnB.
12. Citrate <=> (3S)-Citryl-CoA. Reaction R01322. No gene is listed for this step.
13. (3S)-Citryl-CoA <=> Oxaloacetate + Acetyl-CoA. Reaction R00354. No gene is listed for this step.

## Reaction sequence 9 (genes listed for only part of it)
1. L-Lysine <=> D-Lysine. Reaction R00460. No gene is listed for this step.
2. D-Lysine <=> 6-Amino-2-oxohexanoate. Reaction R13034. No gene is listed for this step.
3. 6-Amino-2-oxohexanoate => Delta1-Piperideine-2-carboxylate. 6-Amino-2-oxohexanoate <=> Delta1-Piperideine-2-carboxylate + H2O (R04175). Non-enzymatic.
4. Delta1-Piperideine-2-carboxylate <=> L-Pipecolate. L-Pipecolate + NADP+ <=> Delta1-Piperideine-2-carboxylate + NADPH + H+ (R02203, EC 1.5.1.21). Catalysed by delta1-piperideine-2-carboxylate reductase: allD (PSPTO_2359).
5. L-Pipecolate <=> (S)-2,3,4,5-Tetrahydropyridine-2-carboxylate. (S)-2,3,4,5-Tetrahydropyridine-2-carboxylate <=> L-Pipecolate (R08414). Catalysed by L-pipecolate oxidase: PSPTO_1892.
6. (S)-2,3,4,5-Tetrahydropyridine-2-carboxylate => L-2-Aminoadipate 6-semialdehyde. Reaction R02317. No gene is listed for this step.
7. L-2-Aminoadipate 6-semialdehyde <=> L-2-Aminoadipate (R13037). Catalysed by L-aminoadipate-semialdehyde dehydrogenase: pcD (PSPTO_1891).
8. L-2-Aminoadipate <=> 2-Oxoadipate. L-2-Aminoadipate + 2-Oxoglutarate <=> 2-Oxoadipate + L-Glutamate (R01939, EC 2.6.1.39). Catalysed by 2-aminoadipate transaminase: gabT-3 (PSPTO_1890).
9. 2-Oxoadipate <=> (R)-2-Hydroxyglutarate. 2-Oxoadipate + Oxygen <=> (R)-2-Hydroxyglutarate + CO2 (R13011, EC 1.13.11.93). Catalysed by 2-oxoadipate dioxygenase/decarboxylase: PSPTO_1889.
10. (R)-2-Hydroxyglutarate <=> 2-Oxoglutarate (R13036, EC 1.1.-.-). Catalysed by (R)-2-hydroxyglutarate dehydrogenase: PSPTO_2805.
11. 2-Oxoglutarate <=> Succinate. Reaction R12216. No gene is listed for this step.

## Reaction sequence 10 (genes listed for only part of it)
1. L-Aspartate <=> 4-Phospho-L-aspartate. ATP + L-Aspartate <=> ADP + 4-Phospho-L-aspartate (R00480, EC 2.7.2.4). Catalysed by aspartate kinase: PSPTO_1843.
2. 4-Phospho-L-aspartate <=> L-Aspartate 4-semialdehyde. L-Aspartate 4-semialdehyde + Orthophosphate + NADP+ <=> 4-Phospho-L-aspartate + NADPH + H+ (R02291, EC 1.2.1.11). Catalysed by aspartate-semialdehyde dehydrogenase: asd-1 (PSPTO_2176).
3. L-Aspartate 4-semialdehyde <=> L-2,4-Diaminobutanoate. L-Glutamate + L-Aspartate 4-semialdehyde <=> 2-Oxoglutarate + L-2,4-Diaminobutanoate (R06977, EC 2.6.1.76). Catalysed by diaminobutyrate-2-oxoglutarate transaminase: daT (PSPTO_2136).
4. L-2,4-Diaminobutanoate <=> N(gamma)-Acetyldiaminobutyrate. Reaction R06978. No gene is listed for this step.
5. N(gamma)-Acetyldiaminobutyrate <=> Ectoine. Reaction R06979. No gene is listed for this step.

## Reaction sequence 11
1. Nitrate <=> Nitrite. Nitrite + Acceptor + H2O <=> Nitrate + Reduced acceptor (R00798, EC 1.7.99.-). Catalysed by assimilatory nitrate reductase catalytic subunit: nasA (PSPTO_2301).
2. Nitrite <=> Ammonia. Ammonia + 3 NAD+ + 2 H2O <=> Nitrite + 3 NADH + 3 H+ (R00787, EC 1.7.1.15). Catalysed by nitrite reductase (NADH) large subunit: PSPTO_2302, nirB (PSPTO_3262); nitrite reductase (NADH) small subunit: nirD (PSPTO_3263).

## Further reactions
  Acetyl-CoA <=> Malonyl-CoA. ATP + Acetyl-CoA + HCO3- <=> ADP + Orthophosphate + Malonyl-CoA (R00742, EC 6.4.1.2). Catalysed by acetyl-CoA carboxylase, biotin carboxylase subunit: accC-1 (PSPTO_2921), accC-2 (PSPTO_4861); acetyl-CoA carboxylase carboxyl transferase subunit alpha: accA (PSPTO_1550); acetyl-CoA carboxylase carboxyl transferase subunit beta: accD (PSPTO_3815); acetyl-CoA carboxylase biotin carboxyl carrier protein: PSPTO_2918, PSPTO_2922, accB (PSPTO_4860); acetyl-CoA/propionyl-CoA/long-chain acyl-CoA carboxylase, biotin carboxylase, biotin carboxyl carrier protein: PSPTO_5381.
  3-Hydroxypropionyl-CoA <=> Propenoyl-CoA. 3-Hydroxypropionyl-CoA <=> Propenoyl-CoA + H2O (R03045, EC 4.2.1.17). Catalysed by enoyl-CoA hydratase: PSPTO_3163; 3-hydroxyacyl-CoA dehydrogenase / enoyl-CoA hydratase / 3-hydroxybutyryl-CoA epimerase / enoyl-CoA isomerase: fadB.
  Propenoyl-CoA <=> Propanoyl-CoA. Propanoyl-CoA + NADP+ <=> Propenoyl-CoA + NADPH + H+ (R00919, EC 1.3.1.-). Catalysed by acrylyl-CoA reductase (NADPH): PSPTO_2968.
  Propanoyl-CoA <=> (S)-Methylmalonyl-CoA. ATP + Propanoyl-CoA + HCO3- <=> ADP + Orthophosphate + (S)-Methylmalonyl-CoA (R01859, EC 6.4.1.3). Catalysed by acetyl-CoA/propionyl-CoA/long-chain acyl-CoA carboxylase, biotin carboxylase, biotin carboxyl carrier protein: PSPTO_5381.
  2-Hydroxymuconate <=> gamma-Oxalocrotonate (R03966, EC 5.3.2.6). Catalysed by 4-oxalocrotonate tautomerase: PSPTO_4257.
  2-Hydroxy-5-methyl-cis,cis-muconate <=> 2-Oxo-5-methyl-cis-muconate (R05389, EC 5.3.2.6). Catalysed by 4-oxalocrotonate tautomerase: PSPTO_4257.
  (R)-3-Hydroxybutanoyl-CoA <=> Crotonoyl-CoA. (R)-3-Hydroxybutanoyl-CoA <=> Crotonoyl-CoA + H2O (R03027, EC 4.2.1.55). Catalysed by 3-hydroxybutyryl-CoA dehydratase: PSPTO_4100.
  Crotonoyl-CoA <=> (2S)-Ethylmalonyl-CoA. (2S)-Ethylmalonyl-CoA + NADP+ <=> Crotonoyl-CoA + CO2 + NADPH + H+ (R09291, EC 1.3.1.85). Catalysed by crotonyl-CoA carboxylase/reductase: cfa8 (PSPTO_4689).
  Oxaloacetate + Acetyl-CoA <=> Citrate. Citrate + CoA <=> Acetyl-CoA + H2O + Oxaloacetate (R00351, EC 2.3.3.1, 2.3.3.5). Catalysed by citrate synthase: gltA (PSPTO_2194); 2-methylcitrate synthase: prpC.
  Isocitrate <=> Oxalosuccinate. Isocitrate + NADP+ <=> Oxalosuccinate + NADPH + H+ (R01899, EC 1.1.1.42). Catalysed by isocitrate dehydrogenase: PSPTO_3356.
  Oxalosuccinate <=> 2-Oxoglutarate. Oxalosuccinate <=> 2-Oxoglutarate + CO2 (R00268, EC 1.1.1.42). Catalysed by isocitrate dehydrogenase: PSPTO_3356.
  2-Oxoglutarate <=> L-Glutamate. L-Glutamate + NADP+ + H2O <=> 2-Oxoglutarate + Ammonia + NADPH + H+ (R00248, EC 1.4.1.13). Catalysed by glutamate synthase (NADPH) large chain: gltB (PSPTO_5123); glutamate synthase (NADPH) small chain: gltD (PSPTO_5121).
  Glycine <=> L-Serine. 5,10-Methylenetetrahydrofolate + Glycine + H2O <=> Tetrahydrofolate + L-Serine (R00945, EC 2.1.2.1). Catalysed by glycine hydroxymethyltransferase: glyA-1 (PSPTO_0461), PSPTO_2427, glyA-2 (PSPTO_4632).
  Hydroxypyruvate <=> D-Glycerate. D-Glycerate + NAD+ <=> Hydroxypyruvate + NADH + H+ (R01388, EC 1.1.1.81). Catalysed by glyoxylate/hydroxypyruvate/2-ketogluconate reductase: PSPTO_1215; glyoxylate/hydroxypyruvate reductase: PSPTO_0258.
  D-Glycerate <=> 2-Phospho-D-glycerate. D-Glycerate + ATP <=> 2-Phospho-D-glycerate + ADP (R08572, EC 2.7.1.165). Catalysed by glycerate 2-kinase: glxK (PSPTO_3280).
  2-Phospho-D-glycerate <=> Phosphoenolpyruvate. 2-Phospho-D-glycerate <=> Phosphoenolpyruvate + H2O (R00658, EC 4.2.1.11). Catalysed by enolase 1/2/3: eno-1 (PSPTO_1554), eno-2 (PSPTO_4616).
  p-Tolualdehyde <=> Toluate. p-Tolualdehyde + NADP+ + H2O <=> Toluate + NADPH + H+ (R05289, EC 1.2.1.28). Catalysed by benzaldehyde dehydrogenase (NAD): xylcC (PSPTO_2950).
  2-Methylbenzaldehyde <=> o-Toluate. 2-Methylbenzaldehyde + NADP+ + H2O <=> o-Toluate + NADPH + H+ (R05663, EC 1.2.1.28). Catalysed by benzaldehyde dehydrogenase (NAD): xylcC.
  3-Methylbenzaldehyde <=> m-Methylbenzoate. 3-Methylbenzaldehyde + NADP+ + H2O <=> m-Methylbenzoate + NADPH + H+ (R05664, EC 1.2.1.28). Catalysed by benzaldehyde dehydrogenase (NAD): xylcC.
  5-Carboxy-2-pentenoyl-CoA <=> (3S)-3-Hydroxyadipyl-CoA. 5-Carboxy-2-pentenoyl-CoA + H2O <=> (3S)-3-Hydroxyadipyl-CoA (R06942, EC 4.2.1.17). Catalysed by enoyl-CoA hydratase: PSPTO_3163; 3-hydroxyacyl-CoA dehydrogenase / enoyl-CoA hydratase / 3-hydroxybutyryl-CoA epimerase / enoyl-CoA isomerase: fadB.
  (3S)-3-Hydroxyadipyl-CoA <=> 3-Oxoadipyl-CoA. (3S)-3-Hydroxyadipyl-CoA + NAD+ <=> 3-Oxoadipyl-CoA + NADH + H+ (R06941, EC 1.1.1.35). Catalysed by 3-hydroxyacyl-CoA dehydrogenase / enoyl-CoA hydratase / 3-hydroxybutyryl-CoA epimerase / enoyl-CoA isomerase: fadB.
  3-Oxoadipyl-CoA <=> Succinyl-CoA. Succinyl-CoA + Acetyl-CoA <=> CoA + 3-Oxoadipyl-CoA (R00829, EC 2.3.1.16, 2.3.1.174). Catalysed by acetyl-CoA acyltransferase: fadA; 3-oxoadipyl-CoA thiolase: catF (PSPTO_4307).
  Acetate <=> Acetyl-CoA. ATP + Acetate + CoA <=> AMP + Diphosphate + Acetyl-CoA (R00235, EC 6.2.1.1). Catalysed by acetyl-CoA synthetase: acs (PSPTO_1825).
  10-Formyltetrahydrofolate <=> 5,10-Methenyltetrahydrofolate. 5,10-Methenyltetrahydrofolate + H2O <=> 10-Formyltetrahydrofolate + H+ (R01655, EC 3.5.4.9). Catalysed by methylenetetrahydrofolate dehydrogenase (NADP+) / methenyltetrahydrofolate cyclohydrolase: folD-1 (PSPTO_2453), folD-2 (PSPTO_3733).
  5,10-Methenyltetrahydrofolate <=> 5,10-Methylenetetrahydrofolate. 5,10-Methylenetetrahydrofolate + NADP+ <=> 5,10-Methenyltetrahydrofolate + NADPH (R01220, EC 1.5.1.5). Catalysed by methylenetetrahydrofolate dehydrogenase (NADP+) / methenyltetrahydrofolate cyclohydrolase: folD-1, folD-2.
  5,10-Methylenetetrahydrofolate <=> 5-Methyltetrahydrofolate. 5-Methyltetrahydrofolate + NAD+ <=> 5,10-Methylenetetrahydrofolate + NADH + H+ (R07168, EC 1.5.1.54). Catalysed by methylenetetrahydrofolate reductase (NADH): metF (PSPTO_5069).
  D-Galactonate <=> 2-Dehydro-3-deoxy-D-galactonate. D-Galactonate <=> 2-Dehydro-3-deoxy-D-galactonate + H2O (R03033, EC 4.2.1.6). Catalysed by galactonate dehydratase: PSPTO_2179.
  2-Dehydro-3-deoxy-D-gluconate <=> 2-Dehydro-3-deoxy-6-phospho-D-gluconate. ATP + 2-Dehydro-3-deoxy-D-gluconate <=> ADP + 2-Dehydro-3-deoxy-6-phospho-D-gluconate (R01541, EC 2.7.1.45). Catalysed by 2-dehydro-3-deoxygluconokinase: kdgK (PSPTO_2782).
  3-Oxopropanoate <=> Acetyl-CoA. 3-Oxopropanoate + CoA + NAD+ <=> Acetyl-CoA + CO2 + NADH + H+ (R00705, EC 1.2.1.18, 1.2.1.27). Catalysed by malonate-semialdehyde dehydrogenase (acetylating) / methylmalonate-semialdehyde dehydrogenase: mmsA-1 (PSPTO_0775), mmsA-2 (PSPTO_0782), mmsA-3 (PSPTO_3497).
  3-Oxopropanoate <=> Acetyl-CoA. 3-Oxopropanoate + CoA + NADP+ <=> Acetyl-CoA + CO2 + NADPH + H+ (R00706, EC 1.2.1.18). Catalysed by malonate-semialdehyde dehydrogenase (acetylating) / methylmalonate-semialdehyde dehydrogenase: mmsA-1, mmsA-2, mmsA-3.
  Oxaloacetate <=> Phosphoenolpyruvate. ATP + Oxaloacetate <=> ADP + Phosphoenolpyruvate + CO2 (R00341, EC 4.1.1.49). Catalysed by phosphoenolpyruvate carboxykinase (ATP): pckA (PSPTO_0239).
  (S)-Malate <=> Pyruvate + CO2. (S)-Malate + NADP+ <=> Pyruvate + CO2 + NADPH + H+ (R00216, EC 1.1.1.40). Catalysed by malate dehydrogenase (oxaloacetate-decarboxylating)(NADP+): PSPTO_5134.
  2-Oxo-2,3-dihydrofuran-5-acetate <=> 3-Oxoadipate. 2-Oxo-2,3-dihydrofuran-5-acetate + H2O <=> 3-Oxoadipate (R02991, EC 3.1.1.24). Catalysed by 3-oxoadipate enol-lactonase: PSPTO_0162, PSPTO_3138, PSPTO_4089.
  3-(Methylthio)propanoyl-CoA <=> 3-(Methylthio)acryloyl-CoA. 3-(Methylthio)propanoyl-CoA + Acceptor <=> 3-(Methylthio)acryloyl-CoA + Reduced acceptor (R11130, EC 1.3.99.41). Catalysed by 3-(methylsulfanyl)propanoyl-CoA dehydrogenase: PSPTO_0500, PSPTO_0506.
  Benzaldehyde <=> Benzoate. Benzaldehyde + NAD+ + H2O <=> Benzoate + NADH + H+ (R01419, EC 1.2.1.28). Catalysed by benzaldehyde dehydrogenase (NAD): xylcC.
  Acetaldehyde <=> Acetate. Acetaldehyde + NAD+ + H2O <=> Acetate + NADH + H+ (R00710, EC 1.2.1.3). Catalysed by aldehyde dehydrogenase (NAD+): PSPTO_1881, pcD, PSPTO_3644.
  Acetaldehyde <=> Acetate. Acetaldehyde + NADP+ + H2O <=> Acetate + NADPH + H+ (R00711, EC 1.2.1.-). Catalysed by aldehyde dehydrogenase: PSPTO_0728.
  Glycolate <=> Glyoxylate. Glycolate + NADP+ <=> Glyoxylate + NADPH + H+ (R00465, EC 1.1.1.79). Catalysed by glyoxylate/hydroxypyruvate/2-ketogluconate reductase: PSPTO_1215; glyoxylate/hydroxypyruvate reductase: PSPTO_0258.
  Glycolate <=> Glyoxylate. Glycolate + Oxygen <=> Glyoxylate + Hydrogen peroxide (R00475, EC 1.1.3.15). Catalysed by glycolate dehydrogenase FAD-linked subunit: glcD (PSPTO_3555); glycolate dehydrogenase FAD-binding subunit: glcE (PSPTO_3556).
  Glycolate <=> Glyoxylate. Glycolate + Acceptor <=> Glyoxylate + Reduced acceptor (R00476, EC 1.1.99.14). Catalysed by glycolate dehydrogenase FAD-linked subunit: glcD; glycolate dehydrogenase FAD-binding subunit: glcE.
  Succinate <=> Succinyl-CoA. Succinyl-CoA + Acetate <=> Acetyl-CoA + Succinate (R10343, EC 2.8.3.18). Catalysed by succinyl-CoA:acetate CoA-transferase: PSPTO_5465.
  Fumarate + Acetoacetate <=> 4-Fumarylacetoacetate. Acetoacetate + Fumarate <=> 4-Fumarylacetoacetate + H2O (R01364, EC 3.7.1.2). Catalysed by fumarylacetoacetase: fahA (PSPTO_3550).
  (S)-Malate <=> Glyoxylate. (S)-Malate + CoA <=> Acetyl-CoA + H2O + Glyoxylate (R00472, EC 2.3.3.9). Catalysed by malate synthase: glcB-1 (PSPTO_0480), glcB-2 (PSPTO_3559).
  Pyruvate <=> Phosphoenolpyruvate. ATP + Pyruvate <=> ADP + Phosphoenolpyruvate (R00200, EC 2.7.1.40). Catalysed by pyruvate kinase: pyk (PSPTO_4337).
  Pyruvate <=> Acetyl-CoA. Pyruvate + CoA + NAD+ <=> Acetyl-CoA + CO2 + NADH + H+ (R00209, EC 1.2.1.104). Catalysed by pyruvate dehydrogenase E1 component: aceE-1 (PSPTO_3860), aceE-2 (PSPTO_5005); dihydrolipoyl dehydrogenase: lpdA (PSPTO_2201); pyruvate dehydrogenase E2 component (dihydrolipoyllysine-residue acetyltransferase): aceF (PSPTO_5006).
  Succinate semialdehyde <=> Succinate. Succinate semialdehyde + NAD+ + H2O <=> Succinate + NADH + H+ (R00713, EC 1.2.1.16, 1.2.1.24). Catalysed by succinate-semialdehyde dehydrogenase / glutarate-semialdehyde dehydrogenase: gabD-1, gabD-2, gabD-3; succinate-semialdehyde dehydrogenase: PSPTO_2660.
  Succinate semialdehyde <=> Succinate. Succinate semialdehyde + NADP+ + H2O <=> Succinate + NADPH + H+ (R00714, EC 1.2.1.16, 1.2.1.79). Catalysed by succinate-semialdehyde dehydrogenase / glutarate-semialdehyde dehydrogenase: gabD-1, gabD-2, gabD-3; succinate-semialdehyde dehydrogenase: PSPTO_2660.
  L-Glutamate <=> L-Glutamine. 2 L-Glutamate + NADP+ <=> L-Glutamine + 2-Oxoglutarate + NADPH + H+ (R00114, EC 1.4.1.13). Catalysed by glutamate synthase (NADPH) large chain: gltB; glutamate synthase (NADPH) small chain: gltD.
  L-Glutamate <=> 2-Oxoglutarate. L-Glutamate + NAD+ + H2O <=> 2-Oxoglutarate + Ammonia + NADH + H+ (R00243, EC 1.4.1.2). Catalysed by glutamate dehydrogenase: PSPTO_3757.
  2-Oxoglutarate <=> Succinyl-CoA. 2-Oxoglutarate + CoA + NAD+ <=> Succinyl-CoA + CO2 + NADH + H+ (R08549, EC 1.2.1.105). Catalysed by 2-oxoglutarate dehydrogenase E1 component: sucA (PSPTO_2199); dihydrolipoyl dehydrogenase: lpdA; 2-oxoglutarate dehydrogenase E2 component (dihydrolipoamide succinyltransferase): sucB (PSPTO_2200).
  4-Aminobutanoate <=> Succinate semialdehyde. 4-Aminobutanoate + 2-Oxoglutarate <=> Succinate semialdehyde + L-Glutamate (R01648, EC 2.6.1.19). Catalysed by 4-aminobutyrate aminotransferase / (S)-3-amino-2-methylpropionate transaminase / 5-aminovalerate transaminase: gabT-1; 5-aminovalerate/4-aminobutyrate aminotransferase: gabT-2.
  L-Glutamate <=> L-Glutamyl-tRNA(Glu). tRNA(Glu) + L-Glutamate + ATP <=> L-Glutamyl-tRNA(Glu) + Diphosphate + AMP (R05578, EC 6.1.1.17). Catalysed by glutamyl-tRNA synthetase: gltX (PSPTO_2166).
  L-Glutamyl-tRNA(Glu) <=> (S)-4-Amino-5-oxopentanoate. L-Glutamyl-tRNA(Glu) + NADPH + H+ <=> (S)-4-Amino-5-oxopentanoate + tRNA(Glu) + NADP+ (R04109, EC 1.2.1.70). Catalysed by glutamyl-tRNA reductase: hemA (PSPTO_1108).
  (S)-4-Amino-5-oxopentanoate <=> 5-Aminolevulinate. 5-Aminolevulinate <=> (S)-4-Amino-5-oxopentanoate (R02272, EC 5.4.3.8). Catalysed by glutamate-1-semialdehyde 2,1-aminomutase: hemL (PSPTO_4800).
  5-Aminolevulinate <=> Porphobilinogen. 2 5-Aminolevulinate <=> Porphobilinogen + 2 H2O (R00036, EC 4.2.1.24). Catalysed by porphobilinogen synthase: hemB (PSPTO_5251).
  Porphobilinogen <=> Hydroxymethylbilane. 4 Porphobilinogen + H2O <=> Hydroxymethylbilane + 4 Ammonia (R00084, EC 2.5.1.61). Catalysed by hydroxymethylbilane synthase: hemC (PSPTO_0128).
  Hydroxymethylbilane <=> Uroporphyrinogen III. Hydroxymethylbilane <=> Uroporphyrinogen III + H2O (R03165, EC 4.2.1.75). Catalysed by uroporphyrinogen-III synthase: hemD (PSPTO_0129).

This pathway is Microbial metabolism in diverse environments - Pseudomonas syringae pv. tomato DC3000.
KEGG pathway pst01120
Class: Pathway map
